SRR9275564.asm1 (Gibbons-Lab/2021_microbiome_course_data): Carbohydrate Metabolism
Organism: an organism or community that the file does not name
7 reactions and 4 genes.
The model file names no subsystems; reactions are grouped by the subsystem or pathway that their identifiers have in BiGG, VMH, KEGG or MetaCyc, so a group may be only a fragment of its pathway.

1. Acetate CoA ligase AMP-forming (ACOAM)
   Acetate + ATP → Acetyl adenylate + Diphosphate  (cytosol)
   Genes: k141_120_27

2. Acetyl adenylate CoA ligase AMP-forming (AACLAM)
   Acetyl adenylate + CoA ⇌ Acetyl-CoA + AMP  (cytosol)
   Genes: k141_120_27

3. Alpha-D-Glucose 1-epimerase (GLCE)
   D-Glucose ⇌ Beta-D-Glucose  (cytosol)

4. ATP D-glucose 6-phosphotransferase (GLCBPP)
   ATP + Beta-D-Glucose → ADP + Beta D glucose 6 phosphate + H+  (cytosol)
   Genes: k141_103_2

5. Aldose 1-epimerase (GalMr), EC 5.1.3.3
   Alpha D-glucose ⇌ D-Glucose  (cytosol)
   Genes: k141_177_14
   MetaNetX MNXR137960

6. Hexokinase (D-glucose:ATP) (HEX1_1)
   ATP + D-Glucose → ADP + D-Glucose 6-phosphate + H+  (cytosol)
   Genes: k141_103_2

7. Ribokinase reversible (RBK2)
   ATP + D-Ribose → ADP + Alpha-D-Ribose 5-phosphate + H+  (cytosol)
   Genes: k141_292_29

Genes: k141_120_27, k141_103_2, k141_177_14, k141_292_29